Pantothenate and CoA biosynthesis in Homo sapiens
Subsystem of Generic genome-scale metabolic model of Homo sapiens (WalhoutLab/eFPA), a genome-scale metabolic model of Homo sapiens. It holds 20 reactions and 15 genes.

1. HMR_4715, EC 2.7.1.33, 2.7.1.34
   ATP + pantetheine → ADP + H+ + phosphopantetheine  (mitochondria)
   Genes: PANK3 or PANK2 or PANK1 or PANK4
   Evidence: PMID 13163064, 15105273, 15659606

2. HMR_4499, EC 3.1.4.14
   H+ + mitoApo-[ACP] + phosphopantetheine → H2O + mitoACP  (mitochondria)
   Evidence: PMID 5553404, 5671058

3. HMR_4734, EC 2.7.7.3
   ATP + H+ + phosphopantetheine → dephospho-CoA + PPi  (mitochondria)
   Genes: COASY
   Evidence: PMID 11923312, 11994049, 13163064, 15893380

4. HMR_4058, EC 2.7.1.24
   ATP + dephospho-CoA → ADP + CoA + H+  (mitochondria)
   Genes: COASY
   Evidence: PMID 11923312, 11994049, 13163064, 15893380

5. HMR_4731, EC 2.7.1.33
   (R)-4-phosphopantothenoyl-cysteine + ADP + H+ ⇌ ATP + N-pantothenoylcysteine  (mitochondria)
   Genes: PANK3 or PANK2 or PANK1 or PANK4
   Evidence: PMID 10625688, 13630913, 15105273, 15659606, 16040613

6. HMR_4733, EC 4.1.1.36
   (R)-4-phosphopantothenoyl-cysteine + H+ → CO2 + phosphopantetheine  (mitochondria)
   Genes: PPCDC
   Evidence: PMID 11923312, 13630913, 15893380, 4459135, 6061681

7. HMR_7731, EC 3.1.3.2
   CoA + H2O → dephospho-CoA + Pi  (lysosome)
   Genes: ACP2

8. HMR_3871, EC 2.7.1.24
   ATP + dephospho-CoA → ADP + CoA + H+  (cytosol)
   Genes: COASY
   Evidence: PMID 11923312, 11994049, 13163064, 15893380

9. HMR_4498, EC 3.1.4.14
   [ACP] + H2O → apo-[ACP] + H+ + phosphopantetheine  (cytosol)
   Evidence: PMID 220505, 5671058

10. HMR_4500, EC 2.7.8.-
   apo-[ACP] + CoA → [ACP] + H+ + PAP  (cytosol)
   Genes: AASDHPPT
   Evidence: PMID 12815048, 4561013

11. HMR_4727, EC 2.7.7.3
   ATP + H+ + phosphopantetheine ⇌ dephospho-CoA + PPi  (cytosol)
   Genes: COASY
   Evidence: PMID 11923312, 11994049, 13163064, 15893380

12. HMR_4732, EC 3.6.1.9
   dephospho-CoA + H2O → AMP + 2 H+ + phosphopantetheine  (cytosol)
   Genes: ENPP3 or ENPP1
   Evidence: PMID 11579996, 11946484

13. HMR_8792
   H2O + phosphopantetheine → pantetheine + Pi  (cytosol)

14. HMR_4714, EC 2.7.1.33, 2.7.1.34
   ATP + pantetheine → ADP + H+ + phosphopantetheine  (cytosol)
   Genes: PANK3 or PANK2 or PANK1 or PANK4
   Evidence: PMID 13163064, 15105273, 15659606

15. HMR_4717, EC 3.5.1.92
   H2O + pantetheine ⇌ cysteamine + pantothenate  (cytosol)
   Genes: VNN1 or VNN2
   Evidence: PMID 13163064

16. HMR_4718, EC 2.7.1.33
   ATP + pantothenate → ADP + D-4-phosphopantothenate + H+  (cytosol)
   Genes: PANK3 or PANK2 or PANK1 or PANK4
   Evidence: PMID 10625688, 11923312, 13630913, 15105273, 15659606, 15893380, 16040613, 17242360, 2995137, 2999132, 4337331, 7084227

17. HMR_4723, EC 6.3.2.5
   CTP + cysteine + D-4-phosphopantothenate → (R)-4-phosphopantothenoyl-cysteine + CMP + H+ + PPi  (cytosol)
   Genes: PPCS
   Evidence: PMID 11923312, 12906824, 15893380

18. HMR_4725, EC 4.1.1.36
   (R)-4-phosphopantothenoyl-cysteine + H+ → CO2 + phosphopantetheine  (cytosol)
   Genes: PPCDC
   Evidence: PMID 11923312, 13630913, 15893380, 4459135, 6061681

19. HMR_4730, EC 2.7.1.33
   (R)-4-phosphopantothenoyl-cysteine + ADP + H+ ⇌ ATP + N-pantothenoylcysteine  (cytosol)
   Genes: PANK3 or PANK2 or PANK1 or PANK4
   Evidence: PMID 10625688, 13630913, 15105273, 15659606, 16040613

20. HMR_4716, EC 4.1.1.30
   H+ + N-pantothenoylcysteine → CO2 + pantetheine  (cytosol)
   Genes: GCDH or SYCE2
   Evidence: PMID 13163064